pyruvate fermentation to (R)-acetoin II in an organism or community that the file does not name
Subsystem of GCA_002925905.1 (dienerlab/2026_strain_course), a genome-scale metabolic model of an organism or community that the file does not name. It holds 9 reactions and 9 genes.

reaction | equation | compartment | EC | gene rule | PMID
pyruvate:pyruvate acetaldehydetransferase (decarboxylating) | H+ + 2 Pyruvate => CO2 + ALCTT | cytosol | 2.2.1.6 | (PRDB01000001_1_1042 or PRDB01000001_1_181 or PRDB01000001_1_379 or PRDB01000003_1_28 or PRDB01000017_1_22) and PRDB01000001_1_1043 | -
2-Acetolactate carboxy-lyase | H+ + ALCTT => CO2 + ACTN | cytosol | 4.1.1.5 | PRDB01000003_1_29 | -
2-Acetolactate pyruvate-lyase (carboxylating) | ALCTT + TPP <=> Pyruvate + 2-Hydroxyethyl-ThPP | cytosol | 2.2.1.6 | (PRDB01000001_1_1042 or PRDB01000001_1_181 or PRDB01000001_1_379 or PRDB01000003_1_28 or PRDB01000017_1_22) and PRDB01000001_1_1043 | -
pyruvate:thiamin diphosphate acetaldehydetransferase (decarboxylating) | H+ + Pyruvate + TPP => CO2 + 2-Hydroxyethyl-ThPP | cytosol | 1.2.4.1 | (PRDB01000001_1_1042 or PRDB01000001_1_181 or PRDB01000001_1_379 or PRDB01000003_1_28 or PRDB01000017_1_22) and (PRDB01000001_1_1043 or PRDB01000022_1_47) and PRDB01000022_1_48 | -
(S)-2-Aceto-2-hydroxybutanoate pyruvate-lyase (carboxylating) | 2-Hydroxyethyl-ThPP + 2-Oxobutyrate <=> TPP + 2-Aceto-2-hydroxybutanoate | cytosol | 2.2.1.6 | (PRDB01000001_1_1042 or PRDB01000001_1_181 or PRDB01000001_1_379 or PRDB01000003_1_28 or PRDB01000017_1_22) and PRDB01000001_1_1043 | -
(S)-2-Acetolactate pyruvate-lyase (carboxylating) | TPP + (2S)-2-hydroxy-2-methyl-3-oxobutanoate <=> Pyruvate + 2-Hydroxyethyl-ThPP | cytosol | 2.2.1.6 | (PRDB01000001_1_1042 or PRDB01000001_1_181 or PRDB01000001_1_379 or PRDB01000003_1_28 or PRDB01000017_1_22) and PRDB01000001_1_1043 | -
pyruvate:2-oxobutanoate acetaldehydetransferase (decarboxylating) | H+ + Pyruvate + 2-Oxobutyrate => CO2 + 2-Aceto-2-hydroxybutanoate | cytosol | 2.2.1.6 | (PRDB01000001_1_1042 or PRDB01000001_1_181 or PRDB01000001_1_379 or PRDB01000003_1_28 or PRDB01000017_1_22) and PRDB01000001_1_1043 | -
pyruvate:pyruvate acetaldehydetransferase (decarboxylating) | H+ + 2 Pyruvate => CO2 + (2S)-2-hydroxy-2-methyl-3-oxobutanoate | cytosol | 2.2.1.6 | (PRDB01000001_1_1042 or PRDB01000001_1_181 or PRDB01000001_1_379 or PRDB01000003_1_28 or PRDB01000017_1_22) and PRDB01000001_1_1043 | -
(S)-2-Hydroxy-2-methyl-3-oxobutanoate carboxy-lyase | H+ + (2S)-2-hydroxy-2-methyl-3-oxobutanoate => CO2 + (-)-acetoin | cytosol | 4.1.1.5 | PRDB01000003_1_29 | -